# Mycolic acid biosynthesis - Streptomyces sp. ICC4
KEGG pathway stic00074
Organism: Streptomyces sp. ICC4 (Prokaryotes > Bacteria > Actinomycetota > Streptomyces)
Projected from a reference pathway through KEGG orthologs, so not all of it need apply to this organism.
Only part of this genome's gene assignments is listed here.
Class: Metabolism > Lipid metabolism

[Reactions]
  Acetyl-CoA => Malonyl-CoA. ATP + Acetyl-CoA + HCO3- <=> ADP + Orthophosphate + Malonyl-CoA (R00742, EC 6.4.1.2). Catalysed by acetyl-CoA/propionyl-CoA/long-chain acyl-CoA carboxylase, biotin carboxylase, biotin carboxyl carrier protein: DRB89_12765.
  Malonyl-CoA + Acyl-carrier protein => Malonyl-[acyl-carrier protein]. Malonyl-CoA + Acyl-carrier protein <=> CoA + Malonyl-[acyl-carrier protein] (R01626, EC 2.3.1.39). Catalysed by [acyl-carrier-protein] S-malonyltransferase: DRB89_00490.
  Long-chain trans-2-enoyl-[acyl-carrier protein] => Long-chain acyl-[acyl-carrier protein]. Long-chain acyl-[acyl-carrier protein] + NAD+ <=> Long-chain trans-2-enoyl-[acyl-carrier protein] + NADH + H+ (R13261, EC 1.3.1.118). Catalysed by meromycolic acid enoyl-[acyl-carrier protein] reductase: DRB89_20540.
  Very-long-chain trans-2-enoyl-[acyl-carrier protein] => Very-long-chain acyl-[acyl-carrier protein]. Very-long-chain acyl-[acyl-carrier protein] + NAD+ <=> Very-long-chain trans-2-enoyl-[acyl-carrier protein] + NADH + H+ (R13265, EC 1.3.1.118). Catalysed by meromycolic acid enoyl-[acyl-carrier protein] reductase: DRB89_20540.
  Ultra-long-chain mono-unsaturated trans-2-enoyl-[acyl-carrier protein] => Ultra-long-chain mono-unsaturated acyl-[acyl-carrier protein]. Ultra-long-chain mono-unsaturated acyl-[acyl-carrier protein] + NAD+ <=> Ultra-long-chain mono-unsaturated trans-2-enoyl-[acyl-carrier protein] + NADH + H+ (R13269, EC 1.3.1.118). Catalysed by meromycolic acid enoyl-[acyl-carrier protein] reductase: DRB89_20540.
  Ultra-long-chain di-unsaturated trans-2-enoyl-[acyl-carrier protein] => Ultra-long-chain di-unsaturated acyl-[acyl-carrier protein]. Ultra-long-chain di-unsaturated acyl-[acyl-carrier protein] + NAD+ <=> Ultra-long-chain di-unsaturated trans-2-enoyl-[acyl-carrier protein] + NADH + H+ (R13273, EC 1.3.1.118). Catalysed by meromycolic acid enoyl-[acyl-carrier protein] reductase: DRB89_20540.
  Very-long-chain acyl-CoA => Very-long-chain alpha-carboxyacyl-CoA. ATP + Very-long-chain acyl-CoA + HCO3- <=> ADP + Orthophosphate + Very-long-chain alpha-carboxyacyl-CoA (R13256, EC 6.4.1.-). Catalysed by acetyl-CoA/propionyl-CoA/long-chain acyl-CoA carboxylase, biotin carboxylase, biotin carboxyl carrier protein: DRB89_12765; propionyl-CoA/long-chain acyl-CoA carboxylase carboxyl transferase subunit: DRB89_12785; acyl-CoA carboxylase epsilon subunit: DRB89_12780.
  Apo-[acyl-carrier protein] => Acyl-carrier protein. CoA + Apo-[acyl-carrier protein] <=> Adenosine 3',5'-bisphosphate + Acyl-carrier protein (R01625, EC 2.7.8.7). Catalysed by holo-[acyl-carrier protein] synthase: DRB89_13310; enterobactin synthetase component D / holo-[acyl-carrier protein] synthase: DRB89_05735.

[Other genes on the map]
  DRB89_24020: acyl-ACP desaturase [K03921; EC 1.14.19.2, 1.14.19.11, 1.14.19.26]
